modelPP_COL (edkerk/pcSecYeastSpecies): Reactions with no subsystem (part 111 of 117)
Organism: Komagataella phaffii GS115
18080 reactions and 849 genes.

reaction | equation | compartment | EC | gene rule | PMID
r_PAS_chr1-1_0216_peptide_translation | 978 H2O + 489 ATP + 489 GTP + 6 L-Tyrosyl-tRNA(Tyr) + 34 L-Alanyl-tRNA(Ala) + 11 L-Arginyl-tRNA(Arg) + 11 L-Asparaginyl-tRNA(Asn) + L-Cysteinyl-tRNA(Cys) + 11 L-Glutaminyl-tRNA(Gln) + 8 Glycyl-tRNA(Gly) + 3 L-Histidyl-tRNA(His) + 11 L-Isoleucyl-tRNA(Ile) + 25 L-Leucyl-tRNA(Leu) + 27 L-Lysine-tRNA (Lys) + 3 L-Methionyl-tRNA (Met) + 6 L-Phenylalanyl-tRNA(Phe) + 13 L-Prolyl-tRNA(Pro) + 10 L-Seryl-tRNA(Ser) + 14 L-Threonyl-tRNA(Thr) + 2 L-Tryptophanyl-tRNA(Trp) + 21 L-Valyl-tRNA(Val) + 8 L-Aspartyl-tRNA(Asp) + 19 L-Glutamyl-tRNA(Glu) -> 978 H+ + 978 Phosphate + 489 ADP + 489 GDP + 6 tRNA(Tyr) + 34 tRNA(Ala) + 11 tRNA(Arg) + 11 tRNA(Asn) + tRNA(Cys) + 11 tRNA(Gln) + 8 tRNA(Gly) + 3 tRNA(His) + 11 tRNA(Ile) + 25 tRNA(Leu) + 27 tRNA(Lys) + 3 tRNA(Met) + 6 tRNA(Phe) + 13 tRNA(Pro) + 10 tRNA(Ser) + 14 tRNA(Thr) + 2 tRNA(Trp) + 21 tRNA(Val) + 8 tRNA(Asp) + 19 tRNA (Glu) + PAS_chr1-1_0216_peptide | cytoplasm | - | - | -
r_PAS_chr1-1_0219_peptide_translation | 1022 H2O + 511 ATP + 511 GTP + 5 L-Tyrosyl-tRNA(Tyr) + 23 L-Alanyl-tRNA(Ala) + 24 L-Arginyl-tRNA(Arg) + 12 L-Asparaginyl-tRNA(Asn) + 8 L-Glutaminyl-tRNA(Gln) + 36 Glycyl-tRNA(Gly) + 8 L-Histidyl-tRNA(His) + 21 L-Isoleucyl-tRNA(Ile) + 16 L-Leucyl-tRNA(Leu) + 21 L-Lysine-tRNA (Lys) + 3 L-Methionyl-tRNA (Met) + 5 L-Phenylalanyl-tRNA(Phe) + 11 L-Prolyl-tRNA(Pro) + 13 L-Seryl-tRNA(Ser) + 14 L-Threonyl-tRNA(Thr) + L-Tryptophanyl-tRNA(Trp) + 17 L-Valyl-tRNA(Val) + 8 L-Aspartyl-tRNA(Asp) + 9 L-Glutamyl-tRNA(Glu) -> 1022 H+ + 1022 Phosphate + 511 ADP + 511 GDP + 5 tRNA(Tyr) + 23 tRNA(Ala) + 24 tRNA(Arg) + 12 tRNA(Asn) + 8 tRNA(Gln) + 36 tRNA(Gly) + 8 tRNA(His) + 21 tRNA(Ile) + 16 tRNA(Leu) + 21 tRNA(Lys) + 3 tRNA(Met) + 5 tRNA(Phe) + 11 tRNA(Pro) + 13 tRNA(Ser) + 14 tRNA(Thr) + tRNA(Trp) + 17 tRNA(Val) + 8 tRNA(Asp) + 9 tRNA (Glu) + PAS_chr1-1_0219_peptide | cytoplasm | - | - | -
r_PAS_chr1-1_0236_peptide_translation | 770 H2O + 385 ATP + 385 GTP + 7 L-Tyrosyl-tRNA(Tyr) + 8 L-Alanyl-tRNA(Ala) + 12 L-Arginyl-tRNA(Arg) + 11 L-Asparaginyl-tRNA(Asn) + 2 L-Cysteinyl-tRNA(Cys) + 6 L-Glutaminyl-tRNA(Gln) + 12 Glycyl-tRNA(Gly) + 6 L-Histidyl-tRNA(His) + 16 L-Isoleucyl-tRNA(Ile) + 12 L-Leucyl-tRNA(Leu) + 18 L-Lysine-tRNA (Lys) + 4 L-Methionyl-tRNA (Met) + 6 L-Phenylalanyl-tRNA(Phe) + 3 L-Prolyl-tRNA(Pro) + 12 L-Seryl-tRNA(Ser) + 9 L-Threonyl-tRNA(Thr) + 24 L-Valyl-tRNA(Val) + 9 L-Aspartyl-tRNA(Asp) + 15 L-Glutamyl-tRNA(Glu) -> 770 H+ + 770 Phosphate + 385 ADP + 385 GDP + 7 tRNA(Tyr) + 8 tRNA(Ala) + 12 tRNA(Arg) + 11 tRNA(Asn) + 2 tRNA(Cys) + 6 tRNA(Gln) + 12 tRNA(Gly) + 6 tRNA(His) + 16 tRNA(Ile) + 12 tRNA(Leu) + 18 tRNA(Lys) + 4 tRNA(Met) + 6 tRNA(Phe) + 3 tRNA(Pro) + 12 tRNA(Ser) + 9 tRNA(Thr) + 24 tRNA(Val) + 9 tRNA(Asp) + 15 tRNA (Glu) + PAS_chr1-1_0236_peptide | cytoplasm | - | - | -
r_PAS_chr1-1_0283_peptide_translation | 334 H2O + 167 ATP + 167 GTP + 6 L-Alanyl-tRNA(Ala) + 4 L-Arginyl-tRNA(Arg) + 2 L-Asparaginyl-tRNA(Asn) + 6 L-Cysteinyl-tRNA(Cys) + 4 L-Glutaminyl-tRNA(Gln) + 4 Glycyl-tRNA(Gly) + 2 L-Histidyl-tRNA(His) + L-Isoleucyl-tRNA(Ile) + 7 L-Leucyl-tRNA(Leu) + 6 L-Lysine-tRNA (Lys) + 3 L-Methionyl-tRNA (Met) + 5 L-Phenylalanyl-tRNA(Phe) + 5 L-Prolyl-tRNA(Pro) + 5 L-Seryl-tRNA(Ser) + 9 L-Threonyl-tRNA(Thr) + 8 L-Valyl-tRNA(Val) + 3 L-Aspartyl-tRNA(Asp) + 3 L-Glutamyl-tRNA(Glu) -> 334 H+ + 334 Phosphate + 167 ADP + 167 GDP + 6 tRNA(Ala) + 4 tRNA(Arg) + 2 tRNA(Asn) + 6 tRNA(Cys) + 4 tRNA(Gln) + 4 tRNA(Gly) + 2 tRNA(His) + tRNA(Ile) + 7 tRNA(Leu) + 6 tRNA(Lys) + 3 tRNA(Met) + 5 tRNA(Phe) + 5 tRNA(Pro) + 5 tRNA(Ser) + 9 tRNA(Thr) + 8 tRNA(Val) + 3 tRNA(Asp) + 3 tRNA (Glu) + PAS_chr1-1_0283_peptide | cytoplasm | - | - | -
r_PAS_chr1-1_0291_peptide_translation | 1638 H2O + 819 ATP + 819 GTP + 10 L-Tyrosyl-tRNA(Tyr) + 19 L-Alanyl-tRNA(Ala) + 22 L-Arginyl-tRNA(Arg) + 27 L-Asparaginyl-tRNA(Asn) + 4 L-Cysteinyl-tRNA(Cys) + 17 L-Glutaminyl-tRNA(Gln) + 15 Glycyl-tRNA(Gly) + 9 L-Histidyl-tRNA(His) + 25 L-Isoleucyl-tRNA(Ile) + 35 L-Leucyl-tRNA(Leu) + 52 L-Lysine-tRNA (Lys) + 15 L-Methionyl-tRNA (Met) + 5 L-Phenylalanyl-tRNA(Phe) + 19 L-Prolyl-tRNA(Pro) + 27 L-Seryl-tRNA(Ser) + 15 L-Threonyl-tRNA(Thr) + 31 L-Valyl-tRNA(Val) + 23 L-Aspartyl-tRNA(Asp) + 39 L-Glutamyl-tRNA(Glu) -> 1638 H+ + 1638 Phosphate + 819 ADP + 819 GDP + 10 tRNA(Tyr) + 19 tRNA(Ala) + 22 tRNA(Arg) + 27 tRNA(Asn) + 4 tRNA(Cys) + 17 tRNA(Gln) + 15 tRNA(Gly) + 9 tRNA(His) + 25 tRNA(Ile) + 35 tRNA(Leu) + 52 tRNA(Lys) + 15 tRNA(Met) + 5 tRNA(Phe) + 19 tRNA(Pro) + 27 tRNA(Ser) + 15 tRNA(Thr) + 31 tRNA(Val) + 23 tRNA(Asp) + 39 tRNA (Glu) + PAS_chr1-1_0291_peptide | cytoplasm | - | - | -
r_PAS_chr1-1_0292_peptide_translation | 1918 H2O + 959 ATP + 959 GTP + 13 L-Tyrosyl-tRNA(Tyr) + 34 L-Alanyl-tRNA(Ala) + 28 L-Arginyl-tRNA(Arg) + 14 L-Asparaginyl-tRNA(Asn) + 5 L-Cysteinyl-tRNA(Cys) + 19 L-Glutaminyl-tRNA(Gln) + 23 Glycyl-tRNA(Gly) + 8 L-Histidyl-tRNA(His) + 34 L-Isoleucyl-tRNA(Ile) + 49 L-Leucyl-tRNA(Leu) + 44 L-Lysine-tRNA (Lys) + 13 L-Methionyl-tRNA (Met) + 15 L-Phenylalanyl-tRNA(Phe) + 26 L-Prolyl-tRNA(Pro) + 33 L-Seryl-tRNA(Ser) + 29 L-Threonyl-tRNA(Thr) + 31 L-Valyl-tRNA(Val) + 28 L-Aspartyl-tRNA(Asp) + 33 L-Glutamyl-tRNA(Glu) -> 1918 H+ + 1918 Phosphate + 959 ADP + 959 GDP + 13 tRNA(Tyr) + 34 tRNA(Ala) + 28 tRNA(Arg) + 14 tRNA(Asn) + 5 tRNA(Cys) + 19 tRNA(Gln) + 23 tRNA(Gly) + 8 tRNA(His) + 34 tRNA(Ile) + 49 tRNA(Leu) + 44 tRNA(Lys) + 13 tRNA(Met) + 15 tRNA(Phe) + 26 tRNA(Pro) + 33 tRNA(Ser) + 29 tRNA(Thr) + 31 tRNA(Val) + 28 tRNA(Asp) + 33 tRNA (Glu) + PAS_chr1-1_0292_peptide | cytoplasm | - | - | -
r_PAS_chr1-1_0302_peptide_translation | 486 H2O + 243 ATP + 243 GTP + 2 L-Tyrosyl-tRNA(Tyr) + 16 L-Alanyl-tRNA(Ala) + 15 L-Arginyl-tRNA(Arg) + 3 L-Asparaginyl-tRNA(Asn) + 7 L-Glutaminyl-tRNA(Gln) + 2 Glycyl-tRNA(Gly) + 2 L-Histidyl-tRNA(His) + 5 L-Isoleucyl-tRNA(Ile) + 13 L-Leucyl-tRNA(Leu) + 17 L-Lysine-tRNA (Lys) + 2 L-Methionyl-tRNA (Met) + L-Phenylalanyl-tRNA(Phe) + 3 L-Prolyl-tRNA(Pro) + 4 L-Seryl-tRNA(Ser) + 5 L-Threonyl-tRNA(Thr) + 9 L-Valyl-tRNA(Val) + 2 L-Aspartyl-tRNA(Asp) + 13 L-Glutamyl-tRNA(Glu) -> 486 H+ + 486 Phosphate + 243 ADP + 243 GDP + 2 tRNA(Tyr) + 16 tRNA(Ala) + 15 tRNA(Arg) + 3 tRNA(Asn) + 7 tRNA(Gln) + 2 tRNA(Gly) + 2 tRNA(His) + 5 tRNA(Ile) + 13 tRNA(Leu) + 17 tRNA(Lys) + 2 tRNA(Met) + tRNA(Phe) + 3 tRNA(Pro) + 4 tRNA(Ser) + 5 tRNA(Thr) + 9 tRNA(Val) + 2 tRNA(Asp) + 13 tRNA (Glu) + PAS_chr1-1_0302_peptide | cytoplasm | - | - | -
r_PAS_chr1-1_0331_peptide_translation | 1262 H2O + 631 ATP + 631 GTP + 7 L-Tyrosyl-tRNA(Tyr) + 15 L-Alanyl-tRNA(Ala) + 23 L-Arginyl-tRNA(Arg) + 15 L-Asparaginyl-tRNA(Asn) + 4 L-Cysteinyl-tRNA(Cys) + 14 L-Glutaminyl-tRNA(Gln) + 15 Glycyl-tRNA(Gly) + 6 L-Histidyl-tRNA(His) + 14 L-Isoleucyl-tRNA(Ile) + 27 L-Leucyl-tRNA(Leu) + 42 L-Lysine-tRNA (Lys) + 7 L-Methionyl-tRNA (Met) + 11 L-Phenylalanyl-tRNA(Phe) + 18 L-Prolyl-tRNA(Pro) + 11 L-Seryl-tRNA(Ser) + 12 L-Threonyl-tRNA(Thr) + 4 L-Tryptophanyl-tRNA(Trp) + 23 L-Valyl-tRNA(Val) + 21 L-Aspartyl-tRNA(Asp) + 26 L-Glutamyl-tRNA(Glu) -> 1262 H+ + 1262 Phosphate + 631 ADP + 631 GDP + 7 tRNA(Tyr) + 15 tRNA(Ala) + 23 tRNA(Arg) + 15 tRNA(Asn) + 4 tRNA(Cys) + 14 tRNA(Gln) + 15 tRNA(Gly) + 6 tRNA(His) + 14 tRNA(Ile) + 27 tRNA(Leu) + 42 tRNA(Lys) + 7 tRNA(Met) + 11 tRNA(Phe) + 18 tRNA(Pro) + 11 tRNA(Ser) + 12 tRNA(Thr) + 4 tRNA(Trp) + 23 tRNA(Val) + 21 tRNA(Asp) + 26 tRNA (Glu) + PAS_chr1-1_0331_peptide | cytoplasm | - | - | -
r_PAS_chr1-1_0335_peptide_translation | 1002 H2O + 501 ATP + 501 GTP + 4 L-Tyrosyl-tRNA(Tyr) + 16 L-Alanyl-tRNA(Ala) + 14 L-Arginyl-tRNA(Arg) + 6 L-Asparaginyl-tRNA(Asn) + 6 L-Cysteinyl-tRNA(Cys) + 9 L-Glutaminyl-tRNA(Gln) + 8 Glycyl-tRNA(Gly) + 7 L-Histidyl-tRNA(His) + 16 L-Isoleucyl-tRNA(Ile) + 26 L-Leucyl-tRNA(Leu) + 21 L-Lysine-tRNA (Lys) + 6 L-Methionyl-tRNA (Met) + 7 L-Phenylalanyl-tRNA(Phe) + 10 L-Prolyl-tRNA(Pro) + 24 L-Seryl-tRNA(Ser) + 16 L-Threonyl-tRNA(Thr) + L-Tryptophanyl-tRNA(Trp) + 21 L-Valyl-tRNA(Val) + 17 L-Aspartyl-tRNA(Asp) + 15 L-Glutamyl-tRNA(Glu) -> 1002 H+ + 1002 Phosphate + 501 ADP + 501 GDP + 4 tRNA(Tyr) + 16 tRNA(Ala) + 14 tRNA(Arg) + 6 tRNA(Asn) + 6 tRNA(Cys) + 9 tRNA(Gln) + 8 tRNA(Gly) + 7 tRNA(His) + 16 tRNA(Ile) + 26 tRNA(Leu) + 21 tRNA(Lys) + 6 tRNA(Met) + 7 tRNA(Phe) + 10 tRNA(Pro) + 24 tRNA(Ser) + 16 tRNA(Thr) + tRNA(Trp) + 21 tRNA(Val) + 17 tRNA(Asp) + 15 tRNA (Glu) + PAS_chr1-1_0335_peptide | cytoplasm | - | - | -
r_PAS_chr1-1_0337_peptide_translation | 342 H2O + 171 ATP + 171 GTP + 3 L-Tyrosyl-tRNA(Tyr) + 4 L-Alanyl-tRNA(Ala) + 11 L-Arginyl-tRNA(Arg) + 6 L-Asparaginyl-tRNA(Asn) + 4 L-Cysteinyl-tRNA(Cys) + 2 L-Glutaminyl-tRNA(Gln) + 8 Glycyl-tRNA(Gly) + 3 L-Histidyl-tRNA(His) + L-Isoleucyl-tRNA(Ile) + 3 L-Leucyl-tRNA(Leu) + 11 L-Lysine-tRNA (Lys) + 5 L-Methionyl-tRNA (Met) + 3 L-Phenylalanyl-tRNA(Phe) + 2 L-Prolyl-tRNA(Pro) + 9 L-Seryl-tRNA(Ser) + 8 L-Threonyl-tRNA(Thr) + L-Tryptophanyl-tRNA(Trp) + L-Glutamyl-tRNA(Glu) -> 342 H+ + 342 Phosphate + 171 ADP + 171 GDP + 3 tRNA(Tyr) + 4 tRNA(Ala) + 11 tRNA(Arg) + 6 tRNA(Asn) + 4 tRNA(Cys) + 2 tRNA(Gln) + 8 tRNA(Gly) + 3 tRNA(His) + tRNA(Ile) + 3 tRNA(Leu) + 11 tRNA(Lys) + 5 tRNA(Met) + 3 tRNA(Phe) + 2 tRNA(Pro) + 9 tRNA(Ser) + 8 tRNA(Thr) + tRNA(Trp) + tRNA (Glu) + PAS_chr1-1_0337_peptide | cytoplasm | - | - | -
r_PAS_chr1-1_0345_peptide_translation | 1194 H2O + 597 ATP + 597 GTP + 18 L-Tyrosyl-tRNA(Tyr) + 28 L-Alanyl-tRNA(Ala) + 21 L-Arginyl-tRNA(Arg) + 4 L-Asparaginyl-tRNA(Asn) + L-Cysteinyl-tRNA(Cys) + 12 L-Glutaminyl-tRNA(Gln) + 20 Glycyl-tRNA(Gly) + 8 L-Histidyl-tRNA(His) + 15 L-Isoleucyl-tRNA(Ile) + 23 L-Leucyl-tRNA(Leu) + 27 L-Lysine-tRNA (Lys) + 3 L-Methionyl-tRNA (Met) + 14 L-Phenylalanyl-tRNA(Phe) + 11 L-Prolyl-tRNA(Pro) + 12 L-Seryl-tRNA(Ser) + 18 L-Threonyl-tRNA(Thr) + 2 L-Tryptophanyl-tRNA(Trp) + 15 L-Valyl-tRNA(Val) + 17 L-Aspartyl-tRNA(Asp) + 29 L-Glutamyl-tRNA(Glu) -> 1194 H+ + 1194 Phosphate + 597 ADP + 597 GDP + 18 tRNA(Tyr) + 28 tRNA(Ala) + 21 tRNA(Arg) + 4 tRNA(Asn) + tRNA(Cys) + 12 tRNA(Gln) + 20 tRNA(Gly) + 8 tRNA(His) + 15 tRNA(Ile) + 23 tRNA(Leu) + 27 tRNA(Lys) + 3 tRNA(Met) + 14 tRNA(Phe) + 11 tRNA(Pro) + 12 tRNA(Ser) + 18 tRNA(Thr) + 2 tRNA(Trp) + 15 tRNA(Val) + 17 tRNA(Asp) + 29 tRNA (Glu) + PAS_chr1-1_0345_peptide | cytoplasm | - | - | -
r_PAS_chr1-1_0349_peptide_translation | 1230 H2O + 615 ATP + 615 GTP + 8 L-Tyrosyl-tRNA(Tyr) + 16 L-Alanyl-tRNA(Ala) + 13 L-Arginyl-tRNA(Arg) + 9 L-Asparaginyl-tRNA(Asn) + 5 L-Cysteinyl-tRNA(Cys) + 14 L-Glutaminyl-tRNA(Gln) + 12 Glycyl-tRNA(Gly) + 10 L-Histidyl-tRNA(His) + 22 L-Isoleucyl-tRNA(Ile) + 32 L-Leucyl-tRNA(Leu) + 36 L-Lysine-tRNA (Lys) + 7 L-Methionyl-tRNA (Met) + 17 L-Phenylalanyl-tRNA(Phe) + 12 L-Prolyl-tRNA(Pro) + 26 L-Seryl-tRNA(Ser) + 15 L-Threonyl-tRNA(Thr) + L-Tryptophanyl-tRNA(Trp) + 16 L-Valyl-tRNA(Val) + 17 L-Aspartyl-tRNA(Asp) + 19 L-Glutamyl-tRNA(Glu) -> 1230 H+ + 1230 Phosphate + 615 ADP + 615 GDP + 8 tRNA(Tyr) + 16 tRNA(Ala) + 13 tRNA(Arg) + 9 tRNA(Asn) + 5 tRNA(Cys) + 14 tRNA(Gln) + 12 tRNA(Gly) + 10 tRNA(His) + 22 tRNA(Ile) + 32 tRNA(Leu) + 36 tRNA(Lys) + 7 tRNA(Met) + 17 tRNA(Phe) + 12 tRNA(Pro) + 26 tRNA(Ser) + 15 tRNA(Thr) + tRNA(Trp) + 16 tRNA(Val) + 17 tRNA(Asp) + 19 tRNA (Glu) + PAS_chr1-1_0349_peptide | cytoplasm | - | - | -
r_PAS_chr1-1_0363_peptide_translation | 6674 H2O + 3337 ATP + 3337 GTP + 52 L-Tyrosyl-tRNA(Tyr) + 81 L-Alanyl-tRNA(Ala) + 75 L-Arginyl-tRNA(Arg) + 94 L-Asparaginyl-tRNA(Asn) + 20 L-Cysteinyl-tRNA(Cys) + 70 L-Glutaminyl-tRNA(Gln) + 81 Glycyl-tRNA(Gly) + 28 L-Histidyl-tRNA(His) + 103 L-Isoleucyl-tRNA(Ile) + 204 L-Leucyl-tRNA(Leu) + 87 L-Lysine-tRNA (Lys) + 29 L-Methionyl-tRNA (Met) + 74 L-Phenylalanyl-tRNA(Phe) + 59 L-Prolyl-tRNA(Pro) + 190 L-Seryl-tRNA(Ser) + 92 L-Threonyl-tRNA(Thr) + 10 L-Tryptophanyl-tRNA(Trp) + 87 L-Valyl-tRNA(Val) + 121 L-Aspartyl-tRNA(Asp) + 111 L-Glutamyl-tRNA(Glu) -> 6674 H+ + 6674 Phosphate + 3337 ADP + 3337 GDP + 52 tRNA(Tyr) + 81 tRNA(Ala) + 75 tRNA(Arg) + 94 tRNA(Asn) + 20 tRNA(Cys) + 70 tRNA(Gln) + 81 tRNA(Gly) + 28 tRNA(His) + 103 tRNA(Ile) + 204 tRNA(Leu) + 87 tRNA(Lys) + 29 tRNA(Met) + 74 tRNA(Phe) + 59 tRNA(Pro) + 190 tRNA(Ser) + 92 tRNA(Thr) + 10 tRNA(Trp) + 87 tRNA(Val) + 121 tRNA(Asp) + 111 tRNA (Glu) + PAS_chr1-1_0363_peptide | cytoplasm | - | - | -
r_PAS_chr1-1_0364_peptide_translation | 950 H2O + 475 ATP + 475 GTP + 10 L-Tyrosyl-tRNA(Tyr) + 9 L-Alanyl-tRNA(Ala) + 12 L-Arginyl-tRNA(Arg) + 9 L-Asparaginyl-tRNA(Asn) + 3 L-Cysteinyl-tRNA(Cys) + 9 L-Glutaminyl-tRNA(Gln) + 13 Glycyl-tRNA(Gly) + 2 L-Histidyl-tRNA(His) + 16 L-Isoleucyl-tRNA(Ile) + 19 L-Leucyl-tRNA(Leu) + 26 L-Lysine-tRNA (Lys) + 4 L-Methionyl-tRNA (Met) + 9 L-Phenylalanyl-tRNA(Phe) + 9 L-Prolyl-tRNA(Pro) + 15 L-Seryl-tRNA(Ser) + 14 L-Threonyl-tRNA(Thr) + 2 L-Tryptophanyl-tRNA(Trp) + 21 L-Valyl-tRNA(Val) + 16 L-Aspartyl-tRNA(Asp) + 19 L-Glutamyl-tRNA(Glu) -> 950 H+ + 950 Phosphate + 475 ADP + 475 GDP + 10 tRNA(Tyr) + 9 tRNA(Ala) + 12 tRNA(Arg) + 9 tRNA(Asn) + 3 tRNA(Cys) + 9 tRNA(Gln) + 13 tRNA(Gly) + 2 tRNA(His) + 16 tRNA(Ile) + 19 tRNA(Leu) + 26 tRNA(Lys) + 4 tRNA(Met) + 9 tRNA(Phe) + 9 tRNA(Pro) + 15 tRNA(Ser) + 14 tRNA(Thr) + 2 tRNA(Trp) + 21 tRNA(Val) + 16 tRNA(Asp) + 19 tRNA (Glu) + PAS_chr1-1_0364_peptide | cytoplasm | - | - | -
r_PAS_chr1-1_0377_peptide_translation | 2098 H2O + 1049 ATP + 1049 GTP + 14 L-Tyrosyl-tRNA(Tyr) + 20 L-Alanyl-tRNA(Ala) + 23 L-Arginyl-tRNA(Arg) + 28 L-Asparaginyl-tRNA(Asn) + 10 L-Cysteinyl-tRNA(Cys) + 20 L-Glutaminyl-tRNA(Gln) + 17 Glycyl-tRNA(Gly) + 17 L-Histidyl-tRNA(His) + 33 L-Isoleucyl-tRNA(Ile) + 44 L-Leucyl-tRNA(Leu) + 50 L-Lysine-tRNA (Lys) + 14 L-Methionyl-tRNA (Met) + 19 L-Phenylalanyl-tRNA(Phe) + 29 L-Prolyl-tRNA(Pro) + 51 L-Seryl-tRNA(Ser) + 34 L-Threonyl-tRNA(Thr) + 2 L-Tryptophanyl-tRNA(Trp) + 29 L-Valyl-tRNA(Val) + 38 L-Aspartyl-tRNA(Asp) + 32 L-Glutamyl-tRNA(Glu) -> 2098 H+ + 2098 Phosphate + 1049 ADP + 1049 GDP + 14 tRNA(Tyr) + 20 tRNA(Ala) + 23 tRNA(Arg) + 28 tRNA(Asn) + 10 tRNA(Cys) + 20 tRNA(Gln) + 17 tRNA(Gly) + 17 tRNA(His) + 33 tRNA(Ile) + 44 tRNA(Leu) + 50 tRNA(Lys) + 14 tRNA(Met) + 19 tRNA(Phe) + 29 tRNA(Pro) + 51 tRNA(Ser) + 34 tRNA(Thr) + 2 tRNA(Trp) + 29 tRNA(Val) + 38 tRNA(Asp) + 32 tRNA (Glu) + PAS_chr1-1_0377_peptide | cytoplasm | - | - | -
r_PAS_chr1-1_0382_peptide_translation | 770 H2O + 385 ATP + 385 GTP + 7 L-Tyrosyl-tRNA(Tyr) + 8 L-Alanyl-tRNA(Ala) + 12 L-Arginyl-tRNA(Arg) + 12 L-Asparaginyl-tRNA(Asn) + 2 L-Cysteinyl-tRNA(Cys) + 6 L-Glutaminyl-tRNA(Gln) + 12 Glycyl-tRNA(Gly) + 5 L-Histidyl-tRNA(His) + 17 L-Isoleucyl-tRNA(Ile) + 12 L-Leucyl-tRNA(Leu) + 18 L-Lysine-tRNA (Lys) + 4 L-Methionyl-tRNA (Met) + 6 L-Phenylalanyl-tRNA(Phe) + 3 L-Prolyl-tRNA(Pro) + 12 L-Seryl-tRNA(Ser) + 9 L-Threonyl-tRNA(Thr) + 23 L-Valyl-tRNA(Val) + 9 L-Aspartyl-tRNA(Asp) + 15 L-Glutamyl-tRNA(Glu) -> 770 H+ + 770 Phosphate + 385 ADP + 385 GDP + 7 tRNA(Tyr) + 8 tRNA(Ala) + 12 tRNA(Arg) + 12 tRNA(Asn) + 2 tRNA(Cys) + 6 tRNA(Gln) + 12 tRNA(Gly) + 5 tRNA(His) + 17 tRNA(Ile) + 12 tRNA(Leu) + 18 tRNA(Lys) + 4 tRNA(Met) + 6 tRNA(Phe) + 3 tRNA(Pro) + 12 tRNA(Ser) + 9 tRNA(Thr) + 23 tRNA(Val) + 9 tRNA(Asp) + 15 tRNA (Glu) + PAS_chr1-1_0382_peptide | cytoplasm | - | - | -
r_PAS_chr1-1_0414_peptide_translation | 854 H2O + 427 ATP + 427 GTP + 2 L-Tyrosyl-tRNA(Tyr) + 15 L-Alanyl-tRNA(Ala) + 20 L-Arginyl-tRNA(Arg) + 11 L-Asparaginyl-tRNA(Asn) + 10 L-Glutaminyl-tRNA(Gln) + 4 Glycyl-tRNA(Gly) + 4 L-Histidyl-tRNA(His) + 10 L-Isoleucyl-tRNA(Ile) + 16 L-Leucyl-tRNA(Leu) + 42 L-Lysine-tRNA (Lys) + 2 L-Methionyl-tRNA (Met) + 4 L-Phenylalanyl-tRNA(Phe) + 8 L-Prolyl-tRNA(Pro) + 13 L-Seryl-tRNA(Ser) + 8 L-Threonyl-tRNA(Thr) + 14 L-Valyl-tRNA(Val) + 10 L-Aspartyl-tRNA(Asp) + 20 L-Glutamyl-tRNA(Glu) -> 854 H+ + 854 Phosphate + 427 ADP + 427 GDP + 2 tRNA(Tyr) + 15 tRNA(Ala) + 20 tRNA(Arg) + 11 tRNA(Asn) + 10 tRNA(Gln) + 4 tRNA(Gly) + 4 tRNA(His) + 10 tRNA(Ile) + 16 tRNA(Leu) + 42 tRNA(Lys) + 2 tRNA(Met) + 4 tRNA(Phe) + 8 tRNA(Pro) + 13 tRNA(Ser) + 8 tRNA(Thr) + 14 tRNA(Val) + 10 tRNA(Asp) + 20 tRNA (Glu) + PAS_chr1-1_0414_peptide | cytoplasm | - | - | -
r_PAS_chr1-1_0439_peptide_translation | 806 H2O + 403 ATP + 403 GTP + 6 L-Tyrosyl-tRNA(Tyr) + 17 L-Alanyl-tRNA(Ala) + 22 L-Arginyl-tRNA(Arg) + 5 L-Asparaginyl-tRNA(Asn) + 2 L-Cysteinyl-tRNA(Cys) + 8 L-Glutaminyl-tRNA(Gln) + 18 Glycyl-tRNA(Gly) + 5 L-Histidyl-tRNA(His) + 8 L-Isoleucyl-tRNA(Ile) + 15 L-Leucyl-tRNA(Leu) + 18 L-Lysine-tRNA (Lys) + 2 L-Methionyl-tRNA (Met) + 7 L-Phenylalanyl-tRNA(Phe) + 5 L-Prolyl-tRNA(Pro) + 20 L-Seryl-tRNA(Ser) + 12 L-Threonyl-tRNA(Thr) + 2 L-Tryptophanyl-tRNA(Trp) + 8 L-Valyl-tRNA(Val) + 5 L-Aspartyl-tRNA(Asp) + 16 L-Glutamyl-tRNA(Glu) -> 806 H+ + 806 Phosphate + 403 ADP + 403 GDP + 6 tRNA(Tyr) + 17 tRNA(Ala) + 22 tRNA(Arg) + 5 tRNA(Asn) + 2 tRNA(Cys) + 8 tRNA(Gln) + 18 tRNA(Gly) + 5 tRNA(His) + 8 tRNA(Ile) + 15 tRNA(Leu) + 18 tRNA(Lys) + 2 tRNA(Met) + 7 tRNA(Phe) + 5 tRNA(Pro) + 20 tRNA(Ser) + 12 tRNA(Thr) + 2 tRNA(Trp) + 8 tRNA(Val) + 5 tRNA(Asp) + 16 tRNA (Glu) + PAS_chr1-1_0439_peptide | cytoplasm | - | - | -
r_PAS_chr1-1_0443_peptide_translation | 10230 H2O + 5115 ATP + 5115 GTP + 93 L-Tyrosyl-tRNA(Tyr) + 142 L-Alanyl-tRNA(Ala) + 121 L-Arginyl-tRNA(Arg) + 119 L-Asparaginyl-tRNA(Asn) + 41 L-Cysteinyl-tRNA(Cys) + 118 L-Glutaminyl-tRNA(Gln) + 65 Glycyl-tRNA(Gly) + 66 L-Histidyl-tRNA(His) + 171 L-Isoleucyl-tRNA(Ile) + 356 L-Leucyl-tRNA(Leu) + 165 L-Lysine-tRNA (Lys) + 52 L-Methionyl-tRNA (Met) + 125 L-Phenylalanyl-tRNA(Phe) + 71 L-Prolyl-tRNA(Pro) + 222 L-Seryl-tRNA(Ser) + 123 L-Threonyl-tRNA(Thr) + 20 L-Tryptophanyl-tRNA(Trp) + 163 L-Valyl-tRNA(Val) + 134 L-Aspartyl-tRNA(Asp) + 190 L-Glutamyl-tRNA(Glu) -> 10230 H+ + 10230 Phosphate + 5115 ADP + 5115 GDP + 93 tRNA(Tyr) + 142 tRNA(Ala) + 121 tRNA(Arg) + 119 tRNA(Asn) + 41 tRNA(Cys) + 118 tRNA(Gln) + 65 tRNA(Gly) + 66 tRNA(His) + 171 tRNA(Ile) + 356 tRNA(Leu) + 165 tRNA(Lys) + 52 tRNA(Met) + 125 tRNA(Phe) + 71 tRNA(Pro) + 222 tRNA(Ser) + 123 tRNA(Thr) + 20 tRNA(Trp) + 163 tRNA(Val) + 134 tRNA(Asp) + 190 tRNA (Glu) + PAS_chr1-1_0443_peptide | cytoplasm | - | - | -
r_PAS_chr1-1_0446_peptide_translation | 1578 H2O + 789 ATP + 789 GTP + 11 L-Tyrosyl-tRNA(Tyr) + 19 L-Alanyl-tRNA(Ala) + 13 L-Arginyl-tRNA(Arg) + 15 L-Asparaginyl-tRNA(Asn) + 6 L-Cysteinyl-tRNA(Cys) + 10 L-Glutaminyl-tRNA(Gln) + 19 Glycyl-tRNA(Gly) + 12 L-Histidyl-tRNA(His) + 26 L-Isoleucyl-tRNA(Ile) + 36 L-Leucyl-tRNA(Leu) + 34 L-Lysine-tRNA (Lys) + 6 L-Methionyl-tRNA (Met) + 16 L-Phenylalanyl-tRNA(Phe) + 8 L-Prolyl-tRNA(Pro) + 45 L-Seryl-tRNA(Ser) + 27 L-Threonyl-tRNA(Thr) + 6 L-Tryptophanyl-tRNA(Trp) + 33 L-Valyl-tRNA(Val) + 26 L-Aspartyl-tRNA(Asp) + 26 L-Glutamyl-tRNA(Glu) -> 1578 H+ + 1578 Phosphate + 789 ADP + 789 GDP + 11 tRNA(Tyr) + 19 tRNA(Ala) + 13 tRNA(Arg) + 15 tRNA(Asn) + 6 tRNA(Cys) + 10 tRNA(Gln) + 19 tRNA(Gly) + 12 tRNA(His) + 26 tRNA(Ile) + 36 tRNA(Leu) + 34 tRNA(Lys) + 6 tRNA(Met) + 16 tRNA(Phe) + 8 tRNA(Pro) + 45 tRNA(Ser) + 27 tRNA(Thr) + 6 tRNA(Trp) + 33 tRNA(Val) + 26 tRNA(Asp) + 26 tRNA (Glu) + PAS_chr1-1_0446_peptide | cytoplasm | - | - | -
r_PAS_chr1-3_0034_peptide_translation | 1362 H2O + 681 ATP + 681 GTP + 6 L-Tyrosyl-tRNA(Tyr) + 36 L-Alanyl-tRNA(Ala) + 26 L-Arginyl-tRNA(Arg) + 17 L-Asparaginyl-tRNA(Asn) + 2 L-Cysteinyl-tRNA(Cys) + 11 L-Glutaminyl-tRNA(Gln) + 26 Glycyl-tRNA(Gly) + 8 L-Histidyl-tRNA(His) + 22 L-Isoleucyl-tRNA(Ile) + 27 L-Leucyl-tRNA(Leu) + 28 L-Lysine-tRNA (Lys) + 5 L-Methionyl-tRNA (Met) + 8 L-Phenylalanyl-tRNA(Phe) + 16 L-Prolyl-tRNA(Pro) + 26 L-Seryl-tRNA(Ser) + 20 L-Threonyl-tRNA(Thr) + 4 L-Tryptophanyl-tRNA(Trp) + 29 L-Valyl-tRNA(Val) + 8 L-Aspartyl-tRNA(Asp) + 15 L-Glutamyl-tRNA(Glu) -> 1362 H+ + 1362 Phosphate + 681 ADP + 681 GDP + 6 tRNA(Tyr) + 36 tRNA(Ala) + 26 tRNA(Arg) + 17 tRNA(Asn) + 2 tRNA(Cys) + 11 tRNA(Gln) + 26 tRNA(Gly) + 8 tRNA(His) + 22 tRNA(Ile) + 27 tRNA(Leu) + 28 tRNA(Lys) + 5 tRNA(Met) + 8 tRNA(Phe) + 16 tRNA(Pro) + 26 tRNA(Ser) + 20 tRNA(Thr) + 4 tRNA(Trp) + 29 tRNA(Val) + 8 tRNA(Asp) + 15 tRNA (Glu) + PAS_chr1-3_0034_peptide | cytoplasm | - | - | -
r_PAS_chr1-3_0056_peptide_translation | 514 H2O + 257 ATP + 257 GTP + 2 L-Tyrosyl-tRNA(Tyr) + 5 L-Alanyl-tRNA(Ala) + 17 L-Arginyl-tRNA(Arg) + 5 L-Asparaginyl-tRNA(Asn) + 6 L-Glutaminyl-tRNA(Gln) + 5 Glycyl-tRNA(Gly) + L-Histidyl-tRNA(His) + 6 L-Isoleucyl-tRNA(Ile) + 9 L-Leucyl-tRNA(Leu) + 25 L-Lysine-tRNA (Lys) + 5 L-Methionyl-tRNA (Met) + 2 L-Prolyl-tRNA(Pro) + 9 L-Seryl-tRNA(Ser) + 4 L-Threonyl-tRNA(Thr) + 2 L-Tryptophanyl-tRNA(Trp) + 4 L-Valyl-tRNA(Val) + 5 L-Aspartyl-tRNA(Asp) + 16 L-Glutamyl-tRNA(Glu) -> 514 H+ + 514 Phosphate + 257 ADP + 257 GDP + 2 tRNA(Tyr) + 5 tRNA(Ala) + 17 tRNA(Arg) + 5 tRNA(Asn) + 6 tRNA(Gln) + 5 tRNA(Gly) + tRNA(His) + 6 tRNA(Ile) + 9 tRNA(Leu) + 25 tRNA(Lys) + 5 tRNA(Met) + 2 tRNA(Pro) + 9 tRNA(Ser) + 4 tRNA(Thr) + 2 tRNA(Trp) + 4 tRNA(Val) + 5 tRNA(Asp) + 16 tRNA (Glu) + PAS_chr1-3_0056_peptide | cytoplasm | - | - | -
r_PAS_chr1-3_0068_peptide_translation | 1254 H2O + 627 ATP + 627 GTP + 7 L-Tyrosyl-tRNA(Tyr) + 34 L-Alanyl-tRNA(Ala) + 12 L-Arginyl-tRNA(Arg) + 14 L-Asparaginyl-tRNA(Asn) + 8 L-Glutaminyl-tRNA(Gln) + 23 Glycyl-tRNA(Gly) + 4 L-Histidyl-tRNA(His) + 21 L-Isoleucyl-tRNA(Ile) + 24 L-Leucyl-tRNA(Leu) + 15 L-Lysine-tRNA (Lys) + 8 L-Methionyl-tRNA (Met) + 17 L-Phenylalanyl-tRNA(Phe) + 15 L-Prolyl-tRNA(Pro) + 21 L-Seryl-tRNA(Ser) + 17 L-Threonyl-tRNA(Thr) + 27 L-Valyl-tRNA(Val) + 19 L-Aspartyl-tRNA(Asp) + 27 L-Glutamyl-tRNA(Glu) -> 1254 H+ + 1254 Phosphate + 627 ADP + 627 GDP + 7 tRNA(Tyr) + 34 tRNA(Ala) + 12 tRNA(Arg) + 14 tRNA(Asn) + 8 tRNA(Gln) + 23 tRNA(Gly) + 4 tRNA(His) + 21 tRNA(Ile) + 24 tRNA(Leu) + 15 tRNA(Lys) + 8 tRNA(Met) + 17 tRNA(Phe) + 15 tRNA(Pro) + 21 tRNA(Ser) + 17 tRNA(Thr) + 27 tRNA(Val) + 19 tRNA(Asp) + 27 tRNA (Glu) + PAS_chr1-3_0068_peptide | cytoplasm | - | - | -
r_PAS_chr1-3_0101_peptide_translation | 986 H2O + 493 ATP + 493 GTP + 5 L-Tyrosyl-tRNA(Tyr) + 18 L-Alanyl-tRNA(Ala) + 13 L-Arginyl-tRNA(Arg) + 13 L-Asparaginyl-tRNA(Asn) + 4 L-Cysteinyl-tRNA(Cys) + 12 L-Glutaminyl-tRNA(Gln) + 20 Glycyl-tRNA(Gly) + 4 L-Histidyl-tRNA(His) + 15 L-Isoleucyl-tRNA(Ile) + 26 L-Leucyl-tRNA(Leu) + 2 L-Lysine-tRNA (Lys) + 4 L-Methionyl-tRNA (Met) + 6 L-Phenylalanyl-tRNA(Phe) + 8 L-Prolyl-tRNA(Pro) + 20 L-Seryl-tRNA(Ser) + 17 L-Threonyl-tRNA(Thr) + L-Tryptophanyl-tRNA(Trp) + 28 L-Valyl-tRNA(Val) + 12 L-Aspartyl-tRNA(Asp) + 18 L-Glutamyl-tRNA(Glu) -> 986 H+ + 986 Phosphate + 493 ADP + 493 GDP + 5 tRNA(Tyr) + 18 tRNA(Ala) + 13 tRNA(Arg) + 13 tRNA(Asn) + 4 tRNA(Cys) + 12 tRNA(Gln) + 20 tRNA(Gly) + 4 tRNA(His) + 15 tRNA(Ile) + 26 tRNA(Leu) + 2 tRNA(Lys) + 4 tRNA(Met) + 6 tRNA(Phe) + 8 tRNA(Pro) + 20 tRNA(Ser) + 17 tRNA(Thr) + tRNA(Trp) + 28 tRNA(Val) + 12 tRNA(Asp) + 18 tRNA (Glu) + PAS_chr1-3_0101_peptide | cytoplasm | - | - | -
r_PAS_chr1-3_0110_peptide_translation | 1926 H2O + 963 ATP + 963 GTP + 12 L-Tyrosyl-tRNA(Tyr) + 35 L-Alanyl-tRNA(Ala) + 20 L-Arginyl-tRNA(Arg) + 19 L-Asparaginyl-tRNA(Asn) + 7 L-Cysteinyl-tRNA(Cys) + 29 L-Glutaminyl-tRNA(Gln) + 30 Glycyl-tRNA(Gly) + 14 L-Histidyl-tRNA(His) + 25 L-Isoleucyl-tRNA(Ile) + 55 L-Leucyl-tRNA(Leu) + 22 L-Lysine-tRNA (Lys) + 4 L-Methionyl-tRNA (Met) + 15 L-Phenylalanyl-tRNA(Phe) + 19 L-Prolyl-tRNA(Pro) + 50 L-Seryl-tRNA(Ser) + 26 L-Threonyl-tRNA(Thr) + 4 L-Tryptophanyl-tRNA(Trp) + 36 L-Valyl-tRNA(Val) + 29 L-Aspartyl-tRNA(Asp) + 30 L-Glutamyl-tRNA(Glu) -> 1926 H+ + 1926 Phosphate + 963 ADP + 963 GDP + 12 tRNA(Tyr) + 35 tRNA(Ala) + 20 tRNA(Arg) + 19 tRNA(Asn) + 7 tRNA(Cys) + 29 tRNA(Gln) + 30 tRNA(Gly) + 14 tRNA(His) + 25 tRNA(Ile) + 55 tRNA(Leu) + 22 tRNA(Lys) + 4 tRNA(Met) + 15 tRNA(Phe) + 19 tRNA(Pro) + 50 tRNA(Ser) + 26 tRNA(Thr) + 4 tRNA(Trp) + 36 tRNA(Val) + 29 tRNA(Asp) + 30 tRNA (Glu) + PAS_chr1-3_0110_peptide | cytoplasm | - | - | -
r_PAS_chr1-3_0112_peptide_translation | 862 H2O + 431 ATP + 431 GTP + 14 L-Alanyl-tRNA(Ala) + 15 L-Arginyl-tRNA(Arg) + 8 L-Asparaginyl-tRNA(Asn) + 2 L-Cysteinyl-tRNA(Cys) + 6 L-Glutaminyl-tRNA(Gln) + 14 Glycyl-tRNA(Gly) + 4 L-Histidyl-tRNA(His) + 11 L-Isoleucyl-tRNA(Ile) + 16 L-Leucyl-tRNA(Leu) + 44 L-Lysine-tRNA (Lys) + 5 L-Methionyl-tRNA (Met) + 8 L-Phenylalanyl-tRNA(Phe) + 5 L-Prolyl-tRNA(Pro) + 8 L-Seryl-tRNA(Ser) + 10 L-Threonyl-tRNA(Thr) + 8 L-Valyl-tRNA(Val) + 13 L-Aspartyl-tRNA(Asp) + 24 L-Glutamyl-tRNA(Glu) -> 862 H+ + 862 Phosphate + 431 ADP + 431 GDP + 14 tRNA(Ala) + 15 tRNA(Arg) + 8 tRNA(Asn) + 2 tRNA(Cys) + 6 tRNA(Gln) + 14 tRNA(Gly) + 4 tRNA(His) + 11 tRNA(Ile) + 16 tRNA(Leu) + 44 tRNA(Lys) + 5 tRNA(Met) + 8 tRNA(Phe) + 5 tRNA(Pro) + 8 tRNA(Ser) + 10 tRNA(Thr) + 8 tRNA(Val) + 13 tRNA(Asp) + 24 tRNA (Glu) + PAS_chr1-3_0112_peptide | cytoplasm | - | - | -
r_PAS_chr1-3_0115_peptide_translation | 978 H2O + 489 ATP + 489 GTP + 7 L-Tyrosyl-tRNA(Tyr) + 27 L-Alanyl-tRNA(Ala) + 21 L-Arginyl-tRNA(Arg) + 4 L-Asparaginyl-tRNA(Asn) + L-Cysteinyl-tRNA(Cys) + 7 L-Glutaminyl-tRNA(Gln) + 17 Glycyl-tRNA(Gly) + 3 L-Histidyl-tRNA(His) + 13 L-Isoleucyl-tRNA(Ile) + 18 L-Leucyl-tRNA(Leu) + 18 L-Lysine-tRNA (Lys) + 6 L-Methionyl-tRNA (Met) + 9 L-Phenylalanyl-tRNA(Phe) + 10 L-Prolyl-tRNA(Pro) + 10 L-Seryl-tRNA(Ser) + 13 L-Threonyl-tRNA(Thr) + 27 L-Valyl-tRNA(Val) + 10 L-Aspartyl-tRNA(Asp) + 23 L-Glutamyl-tRNA(Glu) -> 978 H+ + 978 Phosphate + 489 ADP + 489 GDP + 7 tRNA(Tyr) + 27 tRNA(Ala) + 21 tRNA(Arg) + 4 tRNA(Asn) + tRNA(Cys) + 7 tRNA(Gln) + 17 tRNA(Gly) + 3 tRNA(His) + 13 tRNA(Ile) + 18 tRNA(Leu) + 18 tRNA(Lys) + 6 tRNA(Met) + 9 tRNA(Phe) + 10 tRNA(Pro) + 10 tRNA(Ser) + 13 tRNA(Thr) + 27 tRNA(Val) + 10 tRNA(Asp) + 23 tRNA (Glu) + PAS_chr1-3_0115_peptide | cytoplasm | - | - | -
r_PAS_chr1-3_0123_peptide_translation | 1162 H2O + 581 ATP + 581 GTP + 6 L-Tyrosyl-tRNA(Tyr) + 11 L-Alanyl-tRNA(Ala) + 24 L-Arginyl-tRNA(Arg) + 10 L-Asparaginyl-tRNA(Asn) + 19 L-Glutaminyl-tRNA(Gln) + 8 Glycyl-tRNA(Gly) + 4 L-Histidyl-tRNA(His) + 11 L-Isoleucyl-tRNA(Ile) + 24 L-Leucyl-tRNA(Leu) + 45 L-Lysine-tRNA (Lys) + 4 L-Methionyl-tRNA (Met) + 13 L-Phenylalanyl-tRNA(Phe) + 8 L-Prolyl-tRNA(Pro) + 31 L-Seryl-tRNA(Ser) + 9 L-Threonyl-tRNA(Thr) + 10 L-Valyl-tRNA(Val) + 25 L-Aspartyl-tRNA(Asp) + 28 L-Glutamyl-tRNA(Glu) -> 1162 H+ + 1162 Phosphate + 581 ADP + 581 GDP + 6 tRNA(Tyr) + 11 tRNA(Ala) + 24 tRNA(Arg) + 10 tRNA(Asn) + 19 tRNA(Gln) + 8 tRNA(Gly) + 4 tRNA(His) + 11 tRNA(Ile) + 24 tRNA(Leu) + 45 tRNA(Lys) + 4 tRNA(Met) + 13 tRNA(Phe) + 8 tRNA(Pro) + 31 tRNA(Ser) + 9 tRNA(Thr) + 10 tRNA(Val) + 25 tRNA(Asp) + 28 tRNA (Glu) + PAS_chr1-3_0123_peptide | cytoplasm | - | - | -
r_PAS_chr1-3_0151_peptide_translation | 4254 H2O + 2127 ATP + 2127 GTP + 37 L-Tyrosyl-tRNA(Tyr) + 43 L-Alanyl-tRNA(Ala) + 43 L-Arginyl-tRNA(Arg) + 65 L-Asparaginyl-tRNA(Asn) + 18 L-Cysteinyl-tRNA(Cys) + 34 L-Glutaminyl-tRNA(Gln) + 18 Glycyl-tRNA(Gly) + 15 L-Histidyl-tRNA(His) + 85 L-Isoleucyl-tRNA(Ile) + 149 L-Leucyl-tRNA(Leu) + 82 L-Lysine-tRNA (Lys) + 16 L-Methionyl-tRNA (Met) + 72 L-Phenylalanyl-tRNA(Phe) + 29 L-Prolyl-tRNA(Pro) + 107 L-Seryl-tRNA(Ser) + 48 L-Threonyl-tRNA(Thr) + 8 L-Tryptophanyl-tRNA(Trp) + 66 L-Valyl-tRNA(Val) + 62 L-Aspartyl-tRNA(Asp) + 66 L-Glutamyl-tRNA(Glu) -> 4254 H+ + 4254 Phosphate + 2127 ADP + 2127 GDP + 37 tRNA(Tyr) + 43 tRNA(Ala) + 43 tRNA(Arg) + 65 tRNA(Asn) + 18 tRNA(Cys) + 34 tRNA(Gln) + 18 tRNA(Gly) + 15 tRNA(His) + 85 tRNA(Ile) + 149 tRNA(Leu) + 82 tRNA(Lys) + 16 tRNA(Met) + 72 tRNA(Phe) + 29 tRNA(Pro) + 107 tRNA(Ser) + 48 tRNA(Thr) + 8 tRNA(Trp) + 66 tRNA(Val) + 62 tRNA(Asp) + 66 tRNA (Glu) + PAS_chr1-3_0151_peptide | cytoplasm | - | - | -
r_PAS_chr1-3_0188_peptide_translation | 1806 H2O + 903 ATP + 903 GTP + 8 L-Tyrosyl-tRNA(Tyr) + 30 L-Alanyl-tRNA(Ala) + 21 L-Arginyl-tRNA(Arg) + 24 L-Asparaginyl-tRNA(Asn) + 2 L-Cysteinyl-tRNA(Cys) + 14 L-Glutaminyl-tRNA(Gln) + 25 Glycyl-tRNA(Gly) + 13 L-Histidyl-tRNA(His) + 34 L-Isoleucyl-tRNA(Ile) + 38 L-Leucyl-tRNA(Leu) + 25 L-Lysine-tRNA (Lys) + 6 L-Methionyl-tRNA (Met) + 16 L-Phenylalanyl-tRNA(Phe) + 19 L-Prolyl-tRNA(Pro) + 59 L-Seryl-tRNA(Ser) + 24 L-Threonyl-tRNA(Thr) + 7 L-Tryptophanyl-tRNA(Trp) + 29 L-Valyl-tRNA(Val) + 30 L-Aspartyl-tRNA(Asp) + 27 L-Glutamyl-tRNA(Glu) -> 1806 H+ + 1806 Phosphate + 903 ADP + 903 GDP + 8 tRNA(Tyr) + 30 tRNA(Ala) + 21 tRNA(Arg) + 24 tRNA(Asn) + 2 tRNA(Cys) + 14 tRNA(Gln) + 25 tRNA(Gly) + 13 tRNA(His) + 34 tRNA(Ile) + 38 tRNA(Leu) + 25 tRNA(Lys) + 6 tRNA(Met) + 16 tRNA(Phe) + 19 tRNA(Pro) + 59 tRNA(Ser) + 24 tRNA(Thr) + 7 tRNA(Trp) + 29 tRNA(Val) + 30 tRNA(Asp) + 27 tRNA (Glu) + PAS_chr1-3_0188_peptide | cytoplasm | - | - | -
r_PAS_chr1-3_0193_peptide_translation | 1314 H2O + 657 ATP + 657 GTP + 12 L-Tyrosyl-tRNA(Tyr) + 22 L-Alanyl-tRNA(Ala) + 15 L-Arginyl-tRNA(Arg) + 16 L-Asparaginyl-tRNA(Asn) + 10 L-Cysteinyl-tRNA(Cys) + 14 L-Glutaminyl-tRNA(Gln) + 15 Glycyl-tRNA(Gly) + 8 L-Histidyl-tRNA(His) + 23 L-Isoleucyl-tRNA(Ile) + 24 L-Leucyl-tRNA(Leu) + 31 L-Lysine-tRNA (Lys) + 7 L-Methionyl-tRNA (Met) + 12 L-Phenylalanyl-tRNA(Phe) + 13 L-Prolyl-tRNA(Pro) + 26 L-Seryl-tRNA(Ser) + 11 L-Threonyl-tRNA(Thr) + 4 L-Tryptophanyl-tRNA(Trp) + 19 L-Valyl-tRNA(Val) + 24 L-Aspartyl-tRNA(Asp) + 22 L-Glutamyl-tRNA(Glu) -> 1314 H+ + 1314 Phosphate + 657 ADP + 657 GDP + 12 tRNA(Tyr) + 22 tRNA(Ala) + 15 tRNA(Arg) + 16 tRNA(Asn) + 10 tRNA(Cys) + 14 tRNA(Gln) + 15 tRNA(Gly) + 8 tRNA(His) + 23 tRNA(Ile) + 24 tRNA(Leu) + 31 tRNA(Lys) + 7 tRNA(Met) + 12 tRNA(Phe) + 13 tRNA(Pro) + 26 tRNA(Ser) + 11 tRNA(Thr) + 4 tRNA(Trp) + 19 tRNA(Val) + 24 tRNA(Asp) + 22 tRNA (Glu) + PAS_chr1-3_0193_peptide | cytoplasm | - | - | -
r_PAS_chr1-3_0228_peptide_translation | 1146 H2O + 573 ATP + 573 GTP + 22 L-Alanyl-tRNA(Ala) + 24 L-Arginyl-tRNA(Arg) + 13 L-Asparaginyl-tRNA(Asn) + L-Cysteinyl-tRNA(Cys) + 12 L-Glutaminyl-tRNA(Gln) + 18 Glycyl-tRNA(Gly) + 5 L-Histidyl-tRNA(His) + 11 L-Isoleucyl-tRNA(Ile) + 23 L-Leucyl-tRNA(Leu) + 49 L-Lysine-tRNA (Lys) + 5 L-Methionyl-tRNA (Met) + 7 L-Phenylalanyl-tRNA(Phe) + 5 L-Prolyl-tRNA(Pro) + 15 L-Seryl-tRNA(Ser) + 15 L-Threonyl-tRNA(Thr) + 5 L-Tryptophanyl-tRNA(Trp) + 12 L-Valyl-tRNA(Val) + 14 L-Aspartyl-tRNA(Asp) + 30 L-Glutamyl-tRNA(Glu) -> 1146 H+ + 1146 Phosphate + 573 ADP + 573 GDP + 22 tRNA(Ala) + 24 tRNA(Arg) + 13 tRNA(Asn) + tRNA(Cys) + 12 tRNA(Gln) + 18 tRNA(Gly) + 5 tRNA(His) + 11 tRNA(Ile) + 23 tRNA(Leu) + 49 tRNA(Lys) + 5 tRNA(Met) + 7 tRNA(Phe) + 5 tRNA(Pro) + 15 tRNA(Ser) + 15 tRNA(Thr) + 5 tRNA(Trp) + 12 tRNA(Val) + 14 tRNA(Asp) + 30 tRNA (Glu) + PAS_chr1-3_0228_peptide | cytoplasm | - | - | -
r_PAS_chr1-3_0258_peptide_translation | 1590 H2O + 795 ATP + 795 GTP + 4 L-Tyrosyl-tRNA(Tyr) + 21 L-Alanyl-tRNA(Ala) + 16 L-Arginyl-tRNA(Arg) + 25 L-Asparaginyl-tRNA(Asn) + 5 L-Cysteinyl-tRNA(Cys) + 29 L-Glutaminyl-tRNA(Gln) + 19 Glycyl-tRNA(Gly) + 6 L-Histidyl-tRNA(His) + 30 L-Isoleucyl-tRNA(Ile) + 47 L-Leucyl-tRNA(Leu) + 21 L-Lysine-tRNA (Lys) + 9 L-Methionyl-tRNA (Met) + 14 L-Phenylalanyl-tRNA(Phe) + 29 L-Prolyl-tRNA(Pro) + 27 L-Seryl-tRNA(Ser) + 13 L-Threonyl-tRNA(Thr) + 25 L-Valyl-tRNA(Val) + 26 L-Aspartyl-tRNA(Asp) + 31 L-Glutamyl-tRNA(Glu) -> 1590 H+ + 1590 Phosphate + 795 ADP + 795 GDP + 4 tRNA(Tyr) + 21 tRNA(Ala) + 16 tRNA(Arg) + 25 tRNA(Asn) + 5 tRNA(Cys) + 29 tRNA(Gln) + 19 tRNA(Gly) + 6 tRNA(His) + 30 tRNA(Ile) + 47 tRNA(Leu) + 21 tRNA(Lys) + 9 tRNA(Met) + 14 tRNA(Phe) + 29 tRNA(Pro) + 27 tRNA(Ser) + 13 tRNA(Thr) + 25 tRNA(Val) + 26 tRNA(Asp) + 31 tRNA (Glu) + PAS_chr1-3_0258_peptide | cytoplasm | - | - | -
r_PAS_chr1-3_0272_peptide_translation | 2462 H2O + 1231 ATP + 1231 GTP + 21 L-Tyrosyl-tRNA(Tyr) + 38 L-Alanyl-tRNA(Ala) + 37 L-Arginyl-tRNA(Arg) + 22 L-Asparaginyl-tRNA(Asn) + 3 L-Cysteinyl-tRNA(Cys) + 26 L-Glutaminyl-tRNA(Gln) + 29 Glycyl-tRNA(Gly) + 10 L-Histidyl-tRNA(His) + 37 L-Isoleucyl-tRNA(Ile) + 75 L-Leucyl-tRNA(Leu) + 51 L-Lysine-tRNA (Lys) + 14 L-Methionyl-tRNA (Met) + 21 L-Phenylalanyl-tRNA(Phe) + 21 L-Prolyl-tRNA(Pro) + 48 L-Seryl-tRNA(Ser) + 32 L-Threonyl-tRNA(Thr) + 6 L-Tryptophanyl-tRNA(Trp) + 40 L-Valyl-tRNA(Val) + 45 L-Aspartyl-tRNA(Asp) + 39 L-Glutamyl-tRNA(Glu) -> 2462 H+ + 2462 Phosphate + 1231 ADP + 1231 GDP + 21 tRNA(Tyr) + 38 tRNA(Ala) + 37 tRNA(Arg) + 22 tRNA(Asn) + 3 tRNA(Cys) + 26 tRNA(Gln) + 29 tRNA(Gly) + 10 tRNA(His) + 37 tRNA(Ile) + 75 tRNA(Leu) + 51 tRNA(Lys) + 14 tRNA(Met) + 21 tRNA(Phe) + 21 tRNA(Pro) + 48 tRNA(Ser) + 32 tRNA(Thr) + 6 tRNA(Trp) + 40 tRNA(Val) + 45 tRNA(Asp) + 39 tRNA (Glu) + PAS_chr1-3_0272_peptide | cytoplasm | - | - | -
r_PAS_chr1-3_0300_peptide_translation | 554 H2O + 277 ATP + 277 GTP + 2 L-Tyrosyl-tRNA(Tyr) + 14 L-Alanyl-tRNA(Ala) + 9 L-Arginyl-tRNA(Arg) + 8 L-Asparaginyl-tRNA(Asn) + 2 L-Cysteinyl-tRNA(Cys) + L-Glutaminyl-tRNA(Gln) + 17 Glycyl-tRNA(Gly) + 8 L-Isoleucyl-tRNA(Ile) + 9 L-Leucyl-tRNA(Leu) + 12 L-Lysine-tRNA (Lys) + 7 L-Methionyl-tRNA (Met) + 3 L-Phenylalanyl-tRNA(Phe) + 7 L-Prolyl-tRNA(Pro) + 10 L-Seryl-tRNA(Ser) + 3 L-Threonyl-tRNA(Thr) + 2 L-Tryptophanyl-tRNA(Trp) + 15 L-Valyl-tRNA(Val) + 5 L-Aspartyl-tRNA(Asp) + 4 L-Glutamyl-tRNA(Glu) -> 554 H+ + 554 Phosphate + 277 ADP + 277 GDP + 2 tRNA(Tyr) + 14 tRNA(Ala) + 9 tRNA(Arg) + 8 tRNA(Asn) + 2 tRNA(Cys) + tRNA(Gln) + 17 tRNA(Gly) + 8 tRNA(Ile) + 9 tRNA(Leu) + 12 tRNA(Lys) + 7 tRNA(Met) + 3 tRNA(Phe) + 7 tRNA(Pro) + 10 tRNA(Ser) + 3 tRNA(Thr) + 2 tRNA(Trp) + 15 tRNA(Val) + 5 tRNA(Asp) + 4 tRNA (Glu) + PAS_chr1-3_0300_peptide | cytoplasm | - | - | -
r_PAS_chr1-4_0063_peptide_translation | 1270 H2O + 635 ATP + 635 GTP + 5 L-Tyrosyl-tRNA(Tyr) + 23 L-Alanyl-tRNA(Ala) + 11 L-Arginyl-tRNA(Arg) + 10 L-Asparaginyl-tRNA(Asn) + 5 L-Cysteinyl-tRNA(Cys) + 5 L-Glutaminyl-tRNA(Gln) + 19 Glycyl-tRNA(Gly) + 9 L-Histidyl-tRNA(His) + 17 L-Isoleucyl-tRNA(Ile) + 31 L-Leucyl-tRNA(Leu) + 23 L-Lysine-tRNA (Lys) + 5 L-Methionyl-tRNA (Met) + 9 L-Phenylalanyl-tRNA(Phe) + 9 L-Prolyl-tRNA(Pro) + 39 L-Seryl-tRNA(Ser) + 22 L-Threonyl-tRNA(Thr) + 11 L-Tryptophanyl-tRNA(Trp) + 27 L-Valyl-tRNA(Val) + 24 L-Aspartyl-tRNA(Asp) + 13 L-Glutamyl-tRNA(Glu) -> 1270 H+ + 1270 Phosphate + 635 ADP + 635 GDP + 5 tRNA(Tyr) + 23 tRNA(Ala) + 11 tRNA(Arg) + 10 tRNA(Asn) + 5 tRNA(Cys) + 5 tRNA(Gln) + 19 tRNA(Gly) + 9 tRNA(His) + 17 tRNA(Ile) + 31 tRNA(Leu) + 23 tRNA(Lys) + 5 tRNA(Met) + 9 tRNA(Phe) + 9 tRNA(Pro) + 39 tRNA(Ser) + 22 tRNA(Thr) + 11 tRNA(Trp) + 27 tRNA(Val) + 24 tRNA(Asp) + 13 tRNA (Glu) + PAS_chr1-4_0063_peptide | cytoplasm | - | - | -
r_PAS_chr1-4_0117_peptide_translation | 790 H2O + 395 ATP + 395 GTP + 10 L-Tyrosyl-tRNA(Tyr) + 15 L-Alanyl-tRNA(Ala) + 9 L-Arginyl-tRNA(Arg) + 8 L-Asparaginyl-tRNA(Asn) + L-Cysteinyl-tRNA(Cys) + 5 L-Glutaminyl-tRNA(Gln) + 13 Glycyl-tRNA(Gly) + 6 L-Histidyl-tRNA(His) + 9 L-Isoleucyl-tRNA(Ile) + 22 L-Leucyl-tRNA(Leu) + 16 L-Lysine-tRNA (Lys) + 6 L-Methionyl-tRNA (Met) + 5 L-Phenylalanyl-tRNA(Phe) + 5 L-Prolyl-tRNA(Pro) + 12 L-Seryl-tRNA(Ser) + 13 L-Threonyl-tRNA(Thr) + 2 L-Tryptophanyl-tRNA(Trp) + 15 L-Valyl-tRNA(Val) + 18 L-Aspartyl-tRNA(Asp) + 7 L-Glutamyl-tRNA(Glu) -> 790 H+ + 790 Phosphate + 395 ADP + 395 GDP + 10 tRNA(Tyr) + 15 tRNA(Ala) + 9 tRNA(Arg) + 8 tRNA(Asn) + tRNA(Cys) + 5 tRNA(Gln) + 13 tRNA(Gly) + 6 tRNA(His) + 9 tRNA(Ile) + 22 tRNA(Leu) + 16 tRNA(Lys) + 6 tRNA(Met) + 5 tRNA(Phe) + 5 tRNA(Pro) + 12 tRNA(Ser) + 13 tRNA(Thr) + 2 tRNA(Trp) + 15 tRNA(Val) + 18 tRNA(Asp) + 7 tRNA (Glu) + PAS_chr1-4_0117_peptide | cytoplasm | - | - | -
r_PAS_chr1-4_0211_peptide_translation | 730 H2O + 365 ATP + 365 GTP + 10 L-Tyrosyl-tRNA(Tyr) + 13 L-Alanyl-tRNA(Ala) + 10 L-Arginyl-tRNA(Arg) + 10 L-Asparaginyl-tRNA(Asn) + L-Cysteinyl-tRNA(Cys) + 5 L-Glutaminyl-tRNA(Gln) + 13 Glycyl-tRNA(Gly) + 4 L-Histidyl-tRNA(His) + 9 L-Isoleucyl-tRNA(Ile) + 17 L-Leucyl-tRNA(Leu) + 13 L-Lysine-tRNA (Lys) + 6 L-Methionyl-tRNA (Met) + 9 L-Phenylalanyl-tRNA(Phe) + 7 L-Prolyl-tRNA(Pro) + 9 L-Seryl-tRNA(Ser) + 11 L-Threonyl-tRNA(Thr) + L-Tryptophanyl-tRNA(Trp) + 14 L-Valyl-tRNA(Val) + 7 L-Aspartyl-tRNA(Asp) + 13 L-Glutamyl-tRNA(Glu) -> 730 H+ + 730 Phosphate + 365 ADP + 365 GDP + 10 tRNA(Tyr) + 13 tRNA(Ala) + 10 tRNA(Arg) + 10 tRNA(Asn) + tRNA(Cys) + 5 tRNA(Gln) + 13 tRNA(Gly) + 4 tRNA(His) + 9 tRNA(Ile) + 17 tRNA(Leu) + 13 tRNA(Lys) + 6 tRNA(Met) + 9 tRNA(Phe) + 7 tRNA(Pro) + 9 tRNA(Ser) + 11 tRNA(Thr) + tRNA(Trp) + 14 tRNA(Val) + 7 tRNA(Asp) + 13 tRNA (Glu) + PAS_chr1-4_0211_peptide | cytoplasm | - | - | -
r_PAS_chr1-4_0235_peptide_translation | 274 H2O + 137 ATP + 137 GTP + 2 L-Alanyl-tRNA(Ala) + 10 L-Arginyl-tRNA(Arg) + 2 L-Asparaginyl-tRNA(Asn) + L-Cysteinyl-tRNA(Cys) + L-Glutaminyl-tRNA(Gln) + 5 Glycyl-tRNA(Gly) + 3 L-Isoleucyl-tRNA(Ile) + 6 L-Leucyl-tRNA(Leu) + 4 L-Lysine-tRNA (Lys) + 3 L-Methionyl-tRNA (Met) + L-Phenylalanyl-tRNA(Phe) + 2 L-Prolyl-tRNA(Pro) + 4 L-Seryl-tRNA(Ser) + 6 L-Threonyl-tRNA(Thr) + 9 L-Valyl-tRNA(Val) + 4 L-Aspartyl-tRNA(Asp) + 5 L-Glutamyl-tRNA(Glu) -> 274 H+ + 274 Phosphate + 137 ADP + 137 GDP + 2 tRNA(Ala) + 10 tRNA(Arg) + 2 tRNA(Asn) + tRNA(Cys) + tRNA(Gln) + 5 tRNA(Gly) + 3 tRNA(Ile) + 6 tRNA(Leu) + 4 tRNA(Lys) + 3 tRNA(Met) + tRNA(Phe) + 2 tRNA(Pro) + 4 tRNA(Ser) + 6 tRNA(Thr) + 9 tRNA(Val) + 4 tRNA(Asp) + 5 tRNA (Glu) + PAS_chr1-4_0235_peptide | cytoplasm | - | - | -
r_PAS_chr1-4_0239_peptide_translation | 502 H2O + 251 ATP + 251 GTP + L-Tyrosyl-tRNA(Tyr) + 6 L-Alanyl-tRNA(Ala) + 10 L-Arginyl-tRNA(Arg) + 5 L-Asparaginyl-tRNA(Asn) + 4 L-Cysteinyl-tRNA(Cys) + 7 L-Glutaminyl-tRNA(Gln) + 9 Glycyl-tRNA(Gly) + 3 L-Histidyl-tRNA(His) + 10 L-Isoleucyl-tRNA(Ile) + 6 L-Leucyl-tRNA(Leu) + 15 L-Lysine-tRNA (Lys) + 2 L-Methionyl-tRNA (Met) + 7 L-Phenylalanyl-tRNA(Phe) + 5 L-Prolyl-tRNA(Pro) + 8 L-Seryl-tRNA(Ser) + 8 L-Threonyl-tRNA(Thr) + 8 L-Valyl-tRNA(Val) + 3 L-Aspartyl-tRNA(Asp) + 8 L-Glutamyl-tRNA(Glu) -> 502 H+ + 502 Phosphate + 251 ADP + 251 GDP + tRNA(Tyr) + 6 tRNA(Ala) + 10 tRNA(Arg) + 5 tRNA(Asn) + 4 tRNA(Cys) + 7 tRNA(Gln) + 9 tRNA(Gly) + 3 tRNA(His) + 10 tRNA(Ile) + 6 tRNA(Leu) + 15 tRNA(Lys) + 2 tRNA(Met) + 7 tRNA(Phe) + 5 tRNA(Pro) + 8 tRNA(Ser) + 8 tRNA(Thr) + 8 tRNA(Val) + 3 tRNA(Asp) + 8 tRNA (Glu) + PAS_chr1-4_0239_peptide | cytoplasm | - | - | -